Path2Models BMID000000142374: Naphthalene degradation
Organism: Zymomonas mobilis subsp. mobilis (strain ATCC 10988 / DSM 424 / LMG 404 / NCIMB 8938 / NRRL B-806 / ZM1)
2 reactions and 3 genes.
The model assigns no subsystems; reactions are grouped by the KEGG pathway of their KEGG reaction, so a group may be only a fragment of its pathway. Arrows are two-way because the pipeline did not curate directions.

reaction | equation | compartment | EC | gene rule | PMID
MNXR16994_i: 1-hydroxymethylnaphthalene:NAD+ oxidoreductase | H(+) + NADH(2-) + 1-naphthaldehyde <-> (1-naphthyl)methanol + NAD(+) | intracellular | 1.1.1.1 | Zmob_0100 or Zmob_1418 or Zmob_1541 | -
MNXR12173_i: (2-naphthyl)methanol:NAD+ oxidoreductase | H(+) + NADH(2-) + 2-naphthaldehyde <-> (2-naphthyl)methanol + NAD(+) | intracellular | 1.1.1.1, 1.1.1.90 | Zmob_0100 or Zmob_1418 or Zmob_1541 | -

Genes: Zmob_0100, Zmob_1418, Zmob_1541